Organism: Bos taurus
Category: Metabolic
Propagated by homology from PW035569

## Description
A triglyceride (TG, triacylglycerol, TAG, or triacylglyceride) is an ester derived from glycerol and three fatty acids. Triglycerides are the main constituents of body fat in humans and other animals, as well as vegetable fat. They are also present in the blood to enable the bidirectional transference of adipose fat and blood glucose from the liver, and are a major component of human skin oils. (Wikipedia) De novo biosynthesis of triglycerides is also known as the phosphatidic acid pathway, and it is mainly associated with the liver and adipose tissue. All membrane-localized enzymes are coloured dark green in the image. First, dihydroxyacetone phosphate (or glycerone phosphate) from glycolysis is used by the cytosolic enzyme glycerol-3-phosphate dehydrogenase [NAD(+)] to synthesize sn-glycerol 3-phosphate. Second, the mitochondrial outer membrane enzyme glycerol-3-phosphate acyltransferase esterifies an acyl-group to the sn-1 position of sn-glycerol 3-phosphate to form 1-acyl-sn-glycerol 3-phosphate (lysophosphatidic acid or LPA). The next three steps are localized to the endoplasmic reticulum membrane. The enzyme 1-acyl-sn-glycerol-3-phosphate acyltransferase converts LPA into phosphatidic acid (1,2-diacyl-sn-glycerol 3-phosphate) by esterifying an acyl-group to the sn-2 position of the glycerol backbone. Next, magnesium-dependent phosphatidate phosphatase catalyzes the conversion of phosphatidic acid into diacylglycerol. Last, the enzyme diacylglycerol O-acyltransferase synthesizes triacylglycerol from diacylglycerol and a fatty acyl-CoA.

## Reactions among these elements
1. Dihydroxyacetone phosphate + NADH => Glycerol 3-phosphate + NAD; catalysed by Glycerol-3-phosphate dehydrogenase [NAD(+)], cytoplasmic (GPD1)
2. Eicosadienoyl-CoA + Glycerol 3-phosphate => Coenzyme A + LysoPA(20:2(11Z,14Z)/0:0); catalysed by Glycerol-3-phosphate acyltransferase (GNPAT)
3. LysoPA(20:2(11Z,14Z)/0:0) + Gondoyl-CoA => Coenzyme A + PA(20:2(11Z,14Z)/20:1(11Z)); catalysed by 1-Acyl-sn-glycerol-3-phosphate acyltransferase
4. PA(20:2(11Z,14Z)/20:1(11Z)) + Water => DG(20:2(11Z,14Z)/20:1(11Z)/0:0) + Phosphate; catalysed by Phosphatidate phosphatase
5. DG(20:2(11Z,14Z)/20:1(11Z)/0:0) + Dihomo-γ-Linolenoyl-CoA => TG(20:2(11Z,14Z)/20:1(11Z)/20:3(8Z,11Z,14Z)) + Coenzyme A; catalysed by Diacylglycerol O-acyltransferase

## Proteins
Glycerol-3-phosphate dehydrogenase [NAD(+)], cytoplasmic (GPD1, Q5EA88)

## Metabolites
Coenzyme A; DG(20:2(11Z,14Z)/20:1(11Z)/0:0); Dihomo-γ-Linolenoyl-CoA; Dihydroxyacetone phosphate; Eicosadienoyl-CoA; Glycerol 3-phosphate; Gondoyl-CoA; Hydrogen Ion; LysoPA(20:2(11Z,14Z)/0:0); NAD; NADH; PA(20:2(11Z,14Z)/20:1(11Z)); Phosphate; TG(20:2(11Z,14Z)/20:1(11Z)/20:3(8Z,11Z,14Z)); Water

Pathway: De Novo Triacylglycerol Biosynthesis TG(20:2(11Z,14Z)/20:1(11Z)/20:3(8Z,11Z,14Z)) (PW161986)